Valine, leucine and isoleucine degradation in an organism or community that the file does not name
Subsystem of SRR9275259.asm1 (Gibbons-Lab/2021_microbiome_course_data), a genome-scale metabolic model of an organism or community that the file does not name. It holds 6 reactions and 6 genes.
The model file names no subsystems; reactions are grouped by the subsystem or pathway that their identifiers have in BiGG, VMH, KEGG or MetaCyc, so a group may be only a fragment of its pathway.

- 2-Methylprop-2-enoyl-CoA + H2O -> (S)-3-Hydroxyisobutyryl-CoA in the cytosol. 3-hydroxyacyl-CoA dehydratase (3-hydroxyisobutyryl-CoA) (mitochondria) (EC 4.2.1.17), no gene assigned. Rhea 31175, 31176; KEGG R04224; MetaNetX MNXR138263.
- 3-Methylbut-2-enoyl-CoA + ATP + Bicarbonate -> 3-Methylglutaconyl-CoA + ADP + H+ + Phosphate in the cytosol. Methylcrotonoyl-CoA carboxylase (EC 6.4.1.4), encoded by k141_183_7 or (k141_183_6 and k141_183_7). KEGG R04138; MetaNetX MNXR101411.
- 3-Methylglutaconyl-CoA + H2O <-> Hydroxymethylglutaryl CoA in the cytosol. Methylglutaconyl-CoA hydratase (EC 4.2.1.18), no gene assigned. MetaNetX MNXR101513.
- 4-Methyl-2-oxopentanoate + CoA + NAD+ <-> CO2 + Isovaleryl-CoA + NADH in the cytosol. 2-oxoisovalerate dehydrogenase (acylating; 4-methyl-2-oxopentaoate) (EC 1.2.1.25), encoded by k141_947_16 or (k141_1464_310 and k141_947_16) or (k141_183_127 and k141_947_16) or (k141_1464_310 and k141_947_16 and k141_947_17). Rhea 25177, 25178; KEGG R01651; MetaNetX MNXR102172.
- 3-Methyl-2-oxobutanoate + CoA + NAD+ -> CO2 + Isobutyryl-CoA + NADH in the cytosol. 2-oxoisovalerate dehydrogenase (acylating; 3-methyl-2-oxobutanoate) (EC 1.2.1.25), encoded by k141_947_16 or (k141_1464_310 and k141_947_16) or (k141_183_127 and k141_947_16) or (k141_1464_310 and k141_947_16 and k141_947_17). Rhea 13997, 13998; KEGG R01210; MetaNetX MNXR102173.
- (S)-3-Methyl-2-oxopentanoate + CoA + NAD+ -> 2-Methylbutanoyl-CoA + CO2 + NADH in the cytosol. 2-oxoisovalerate dehydrogenase (acylating; 3-methyl-2-oxopentanoate) (EC 1.2.1.25), encoded by k141_947_16 or (k141_1464_310 and k141_947_16) or (k141_183_127 and k141_947_16) or (k141_1464_310 and k141_947_16 and k141_947_17). Rhea 30907, 30908; MetaNetX MNXR102174.